Lysine biosynthesis in Cereibacter sphaeroides
Subsystem of Rhodobacter_sphaeroides_metabolic_model_iRsp1095 (DanniD3/REI601M_lokaverkefni), a genome-scale metabolic model of Cereibacter sphaeroides. It holds 7 reactions and 12 genes.

reaction | equation | compartment | EC | gene rule | PMID
aspartate-semialdehyde dehydrogenase | L-Aspartate4-semialdehyde + Orthophosphate + NADP <-> 4-Phospho-L-aspartate + NADPH + H | cytosol | - | RSP_1376 | -
dihydrodipicolinate synthase | L-Aspartate4-semialdehyde + Pyruvate -> L-2,3-Dihydrodipicolinate + 2 H2O + H | cytosol | - | RSP_0882 or RSP_4002 or RSP_3456 or RSP_3408 | -
dihydrodipicolinate reductase | 2,3,4,5-Tetrahydrodipicolinate + NAD <-> L-2,3-Dihydrodipicolinate + NADH + H | cytosol | - | RSP_1105 | -
2,3,4,5-tetrahydropyridine-2,6-carboxylate N-succinyltransferase | Succinyl-CoA + 2,3,4,5-Tetrahydrodipicolinate + H2O <-> CoA + N-Succinyl-2-L-amino-6-oxoheptanedioate | cytosol | - | RSP_1131 | -
succinyl-diaminopimelate desuccinylase | N-Succinyl-LL-2,6-diaminoheptanedioate + H2O <-> Succinate + LL-2,6-Diaminoheptanedioate | cytosol | - | RSP_1128 or RSP_1758 or RSP_3695 | -
diaminopimelate epimerase | LL-2,6-Diaminoheptanedioate <-> meso-2,6-Diaminoheptanedioate | cytosol | - | RSP_0936 | -
diaminopimelate decarboxylase | meso-2,6-Diaminoheptanedioate + H -> L-Lysine + CO2 | cytosol | - | RSP_0729 | -

Genes: RSP_1376, RSP_0882, RSP_4002, RSP_3456, RSP_3408, RSP_1105, RSP_1131, RSP_1128, RSP_1758, RSP_3695, RSP_0936, RSP_0729